RehMBEL1391 (m-jahn/genome-scale-models): Histidine Metabolism
Organism: Cupriavidus necator H16
17 reactions and 35 genes.

1. monoamine oxidase (MNAO2), EC 1.4.3.4
   Oxygen + N-Methylhistamine + H2O → Ammonium + H2O2 + Methylimidazole acetaldehyde  (cytosol)
   Genes: H16_A0831

2. ATP phosphoribosyltransferase (ATPPRT), EC 2.4.2.17
   ATP + 5-Phospho-alpha-D-ribose → 1-(5-Phosphoribosyl)-ATP + H+ + Diphosphate  (cytosol)
   Genes: H16_A3417

3. phosphoribosyl-ATP pyrophosphatase (PRATPPP), EC 3.6.1.31
   1-(5-Phosphoribosyl)-ATP + H2O → Diphosphate + 1-(5-Phosphoribosyl)-AMP + H+  (cytosol)
   Genes: H16_A3408

4. phosphoribosyl-AMP cyclohydrolase (PRAMPCH), EC 3.5.4.19
   H2O + 1-(5-Phosphoribosyl)-AMP → 1-(5-Phosphoribosyl)-5-[(5-phosphoribosylamino)methylideneamino]imidazole-4-carboxamide  (cytosol)
   Genes: H16_A3409

5. 1-(5-phosphoribosyl)-5-[(5-phosphoribosylamino )methylideneamino)i midazole-4-carboxamide isomerase (PRMIIZCI), EC 5.3.1.16
   1-(5-Phosphoribosyl)-5-[(5-phosphoribosylamino)methylideneamino]imidazole-4-carboxamide ⇌ 5-[(5-Phospho-1-deoxyribulos-1-ylamino)methylideneamino]-1-(5-phosphoribosyl)imidazole-4-carboxamide  (cytosol)
   Genes: H16_A3411

6. Imidazole-glycerol-3-phosphate synthase (IMG3PS), EC 4.1.3.-, 2.4.2.-
   L-Glutamine + 5-[(5-Phospho-1-deoxyribulos-1-ylamino)methylideneamino]-1-(5-phosphoribosyl)imidazole-4-carboxamide → 1-(5'-Phosphoribosyl)-5-amino-4-imidazolecarboxamide + D-erythro-1-(Imidazol-4-yl)glycerol 3-phosphate + L-Glutamate + 2 H+  (cytosol)
   Genes: H16_A3412 or H16_A3410

7. imidazoleglycerol-phosphate dehydratase (IMGPDH), EC 4.2.1.19
   D-erythro-1-(Imidazol-4-yl)glycerol 3-phosphate → H2O + 3-(Imidazol-4-yl)-2-oxopropyl phosphate  (cytosol)
   Genes: H16_A3414

8. histidinol-phosphate transaminase (HISTPT), EC 2.6.1.9
   3-(Imidazol-4-yl)-2-oxopropyl phosphate + L-Glutamate → L-Histidinol phosphate + 2-Oxoglutarate  (cytosol)
   Genes: H16_A3415 or H16_A0793

9. histidinol-phosphatase (HISTP), EC 3.1.3.15
   L-Histidinol phosphate + H2O → L-Histidinol + Phosphate  (cytosol)

10. histidinol dehydrogenase (HISTDH), EC 1.1.1.23
   H2O + 2 NAD+ + L-Histidinol → L-Histidine + 2 Nicotinamide adenine dinucleotide -reduced + 3 H+  (cytosol)
   Genes: H16_A3416 or H16_A1694

11. histidine ammonialyase (HISAL), EC 4.3.1.3
   L-Histidine → Urocanate + Ammonium  (cytosol)
   Genes: H16_A3018

12. urocanate hydratase (UROCH), EC 4.2.1.49
   Urocanate + H2O → 4-Imidazolone-5-propanoate + H+  (cytosol)
   Genes: H16_A3017 or H16_A0695

13. flavin-binding monooxygenase (FBMO1), EC 1.14.13.-
   2 4-Imidazolone-5-propanoate + 2 H+ + Oxygen → 2 Hydantoin-5-propionate  (cytosol)
   Genes: H16_B2135 or H16_B0495 or H16_A1145 or H16_B1480

14. lumping reaction (HTTOG)
   H+ + 2 H2O + Hydantoin-5-propionate → L-Glutamate + Ammonium + CO2  (cytosol)

15. imidazolonepropionase (IMZPP), EC 3.5.2.7
   4-Imidazolone-5-propanoate + H2O + H+ → N-Formimino-L-glutamate  (cytosol)
   Genes: H16_A3015

16. formimidoylglutamate deiminase (FORGD), EC 3.5.3.13
   N-Formimino-L-glutamate + H2O → Ammonium + N-Formyl-L-glutamate  (cytosol)
   Genes: H16_A3014

17. aldehyde dehydrogenase (NAD+) (ALHD7), EC 1.2.1.3
   H2O + Imidazole-4-acetaldehyde + NAD+ → 2 H+ + Imidazole-4-acetate + Nicotinamide adenine dinucleotide -reduced  (cytosol)
   Genes: H16_B0833 or H16_B1735 or H16_B2444 or H16_A0745 or H16_A1114 or H16_B1534 or H16_B0212 or H16_B1835 or H16_A0232 or H16_B0421 or H16_B0737 or H16_B1751 or H16_A1495 or H16_B1960

Genes: H16_A3416, H16_A1694, H16_B2135, H16_B0495, H16_A1145, H16_B1480, H16_A3015, H16_A3014, H16_A3412, H16_A3410, H16_A0831, H16_A3018, H16_A3417, H16_A3414, H16_A3017, H16_A0695, H16_A3409, H16_A3411, H16_A3415, H16_A0793, H16_B0833, H16_B1735, H16_B2444, H16_A0745, H16_A1114, H16_B1534, H16_B0212, H16_B1835, H16_A0232, H16_B0421, H16_B0737, H16_B1751, H16_A1495, H16_B1960, H16_A3408